One subsystem of Gut microbiome atlas model msp_0519, a genome-scale metabolic model of Prevotella sp. CAG:924 (metagenomic species pangenome msp_0519): 7 reactions.
The model file names no subsystems; reactions are grouped by the subsystem or pathway that their identifiers have in BiGG, VMH, KEGG or MetaCyc, so a group may be only a fragment of its pathway.

reaction | equation | compartment | EC | gene rule | PMID
Propinol adenylate:CoA ligase (AMP-forming) | CoA + Propionyladenylate -> AMP + Propionyl-CoA | cytosol | 6.2.1.1, 6.2.1.17 | - | -
acetyl-CoA:phosphate acetyltransferase | Phosphate + H+ + Propionyl-CoA <-> CoA + Propionyl phosphate | cytosol | 2.3.1.8 | - | -
ATP:acetate phosphotransferase | ADP + Propionyl phosphate -> ATP + H+ + Propionate | cytosol | 2.7.2.1, 2.7.2.15 | - | -
Propanoyl-CoA:(acceptor) 2,3-oxidoreductase | Propionyl-CoA + Electron-transferring flavoprotein <-> Acrylyl-CoA + Reduced electron-transferring flavoprotein | cytosol | 1.3.99.3 | - | -
Lactoyl-CoA hydro-lyase | Lactoyl-CoA <-> H2O + Acrylyl-CoA | cytosol | 4.2.1.54 | - | -
Propanoate:CoA ligase (AMP-forming) | PPi + Propionyladenylate -> ATP + H+ + Propionate | cytosol | 6.2.1.1, 6.2.1.17 | - | -
Acetyl-CoA:formate C-acetyltransferase | CoA + 2-Oxobutyrate -> Formate + Propionyl-CoA | cytosol | 2.3.1.54 | - | -

Subsystem: Propanoate metabolism